SR_LR (itsamit/BovineGut): Glycerophospholipid metabolism
Organism: an organism or community that the file does not name
15 reactions and 15 genes.
The model file names no subsystems; reactions are grouped by the subsystem or pathway that their identifiers have in BiGG, VMH, KEGG or MetaCyc, so a group may be only a fragment of its pathway.

reaction | equation | compartment | EC | gene rule | PMID
ethanolamine ammonia lyase acetaldehyde forming | Aminoethanol → Acetaldehyde + NH3 | c0sr | 4.3.1.7 | fig|6666666.1104745.peg.1768 | -
sn-Glycerol-3-phosphate:NADP+ 2-oxidoreductase | NADP + Glycerol-3-phosphate ⇌ NADPH + H+ + Glycerone-phosphate | c0sr | 1.1.1.94 | fig|6666666.1104745.peg.66 or fig|6666666.1104745.peg.66 | -
sn-Glycerol-3-phosphate:NAD+ 2-oxidoreductase | NAD + Glycerol-3-phosphate ⇌ NADH + H+ + Glycerone-phosphate | c0sr | 1.1.1.8, 1.1.1.94 | fig|6666666.1104745.peg.66 or fig|6666666.1104745.peg.66 | -
Acyl-CoA:glycerone-phosphate O-acyltransferase | Acyl-CoA + Glycerone-phosphate ⇌ Acylglycerone phosphate + CoA | c0sr | 2.3.1.42 | fig|6666666.1104745.peg.2593 | -
sn-Glycerol-3-phosphate:(acceptor) 2-oxidoreductase | FAD + H+ + Glycerol-3-phosphate ⇌ Glycerone-phosphate + FADH2 | c0sr | 1.1.5.3, 1.1.99.5 | fig|6666666.1104745.peg.2671 or fig|6666666.1104745.peg.2670 | -
CTP:ethanolamine-phosphate cytidylyltransferase | Phosphoethanolamine + CTP ⇌ PPi + CDPethanolamine | c0sr | 2.7.7.14 | fig|6666666.1104745.peg.1216 | -
sn-Glycero-3-phosphocholine glycerophosphohydrolase | Glycerophosphocholine + H2O → Choline + H+ + Glycerol-3-phosphate | c0lr | 3.1.4.2, 3.1.4.46 | fig|6666666.1104740.peg.267 or fig|6666666.1104740.peg.424 | -
sn-Glycerol-3-phosphate:NADP+ 2-oxidoreductase | NADP + Glycerol-3-phosphate ⇌ NADPH + H+ + Glycerone-phosphate | c0lr | 1.1.1.94 | fig|6666666.1104740.peg.1971 or fig|6666666.1104740.peg.1971 | -
sn-Glycerol-3-phosphate:NAD+ 2-oxidoreductase | NAD + Glycerol-3-phosphate ⇌ NADH + H+ + Glycerone-phosphate | c0lr | 1.1.1.8, 1.1.1.94 | fig|6666666.1104740.peg.1971 or fig|6666666.1104740.peg.1971 | -
Acyl-CoA:glycerone-phosphate O-acyltransferase | Acyl-CoA + Glycerone-phosphate ⇌ Acylglycerone phosphate + CoA | c0lr | 2.3.1.42 | fig|6666666.1104740.peg.727 or fig|6666666.1104740.peg.564 | -
CTP:sn-glycerol-3-phosphate cytidylyltransferase | CTP + Glycerol-3-phosphate ⇌ CDPglycerol + PPi | c0lr | 2.7.7.39 | fig|6666666.1104740.peg.684 | -
ATP:choline phosphotransferase | ATP + Choline ⇌ Phosphocholine + ADP + H+ | c0lr | 2.7.1.32 | fig|6666666.1104740.peg.1287 | -
CTP:ethanolamine-phosphate cytidylyltransferase | Phosphoethanolamine + CTP ⇌ PPi + CDPethanolamine | c0lr | 2.7.7.14 | fig|6666666.1104740.peg.1073 | -
sn-Glycero-3-phosphoethanolamine glycerophosphohydrolase | H2O + Glycerophosphoethanolamine → H+ + Glycerol-3-phosphate + Aminoethanol | c0lr | 3.1.4.2, 3.1.4.46 | fig|6666666.1104740.peg.267 or fig|6666666.1104740.peg.424 | -
ethanolamine ammonia lyase acetaldehyde forming | Aminoethanol → Acetaldehyde + NH3 | c0lr | 4.3.1.7 | fig|6666666.1104740.peg.1835 | -

Genes: fig|6666666.1104745.peg.1768, fig|6666666.1104745.peg.66, fig|6666666.1104745.peg.1216, fig|6666666.1104745.peg.2593, fig|6666666.1104745.peg.2671, fig|6666666.1104745.peg.2670, fig|6666666.1104740.peg.1835, fig|6666666.1104740.peg.1971, fig|6666666.1104740.peg.267, fig|6666666.1104740.peg.424, fig|6666666.1104740.peg.1073, fig|6666666.1104740.peg.1287, fig|6666666.1104740.peg.727, fig|6666666.1104740.peg.564, fig|6666666.1104740.peg.684